156978.6 (emmamglass/ProbioticsAndWomensHealth): Histidine metabolism
Organism: Corynebacterium imitans
14 reactions and 17 genes.
The model file names no subsystems; reactions are grouped by the subsystem or pathway that their identifiers have in BiGG, VMH, KEGG or MetaCyc, so a group may be only a fragment of its pathway.
Identifiers like rsa:RSal33209_1322 are KEGG genes, often of other species, which seem to stand in for this genome's matching genes.

1. 4,5-Dihydro-4-oxo-5-imidazolepropanoate hydro-lyase (rxn02085_c), EC 4.2.1.49
   4-Imidazolone-5-propanoate ⇌ Urocanate + H2O  (cytosol)
   Genes: rsa:RSal33209_1322 or cii:CIMIT_09845

2. Phosphoribosyladenosine Triphosphate:Pyrophosphate Phosphoribosyltransferase (rxn19213_c), EC 2.4.2.17
   ATP + PRPP → PPi + H+ + Phosphoribosyl-ATP  (cytosol)
   Genes: cii:CIMIT_06430

3. Phosphoribosyl-Atp Pyrophosphatase (rxn19898_c), EC 3.6.1.31
   Phosphoribosyl-ATP + H2O → Phosphoribosyl-AMP + PPi + 2 H+  (cytosol)
   Genes: cii:CIMIT_06435

4. 1-(5-phospho-D-ribosyl)-AMP 1,6-hydrolase (rxn30697_c), EC 3.5.4.19
   H2O + Phosphoribosyl-AMP ⇌ phosphoribosylformiminoaicar-phosphate  (cytosol)
   Genes: cii:CIMIT_07925

5. 1-(5-Phosphoribosyl)-5-[(5-Phosphoribosylamino)Methylideneamino]Imidazole-4-Carboxamide Ketol-Isomerase (rxn20608_c), EC 5.3.1.16
   phosphoribosylformiminoaicar-phosphate ⇌ phosphoribulosylformimino-AICAR-phosphate  (cytosol)
   Genes: asoc:CB4_00739

6. GLUTAMIDOTRANS-RXN (rxn19830_c), EC 2.4.2.-, 4.1.3.-, 4.3.2.10
   L-Glutamine + phosphoribulosylformimino-AICAR-phosphate → L-Glutamate + H+ + D-erythro-imidazol-glycerol-phosphate + AICAR  (cytosol)
   Genes: cii:CIMIT_07930 or cii:CIMIT_07945

7. 5-Amino-2-oxopentanoate:2-oxoglutarate aminotransferase (rxn38148_c), EC 2.6.1.9
   L-Glutamate + imidazole acetol-phosphate ⇌ L-histidinol-phosphate + 2-Oxoglutarate  (cytosol)
   Genes: cii:CIMIT_07965 or cii:CIMIT_03855

8. HISTIDPHOS-RXN (rxn30698_c), EC 3.1.3.15
   H2O + L-histidinol-phosphate → Phosphate + L-Histidinol  (cytosol)
   Genes: ckp:ckrop_1443 or cii:CIMIT_03105

9. Histidinol dehydrogenase (rxn19896_c), EC 1.1.1.23
   L-Histidinol + NAD ⇌ NADH + H+ + L-Histidinal  (cytosol)
   Genes: cii:CIMIT_07970

10. Histidinal dehydrogenase (rxn19892_c), EC 1.1.1.23
   L-Histidinal + H2O + NAD ⇌ L-Histidine + NADH + 2 H+  (cytosol)
   Genes: cii:CIMIT_07970

11. L-Histidine Ammonia-Lyase (Urocanate-Forming) (rxn00867_c), EC 4.3.1.3
   L-Histidine → Urocanate + NH3  (cytosol)
   Genes: cii:CIMIT_09865

12. N-Formimino-L-glutamate formiminohydrolase (rxn01639_c), EC 3.5.3.8
   Formamide + L-Glutamate → N-Formimino-L-glutamate + H2O  (cytosol)
   Genes: cii:CIMIT_09875

13. D-erythro-1-(Imidazol-4-yl)glycerol 3-phosphate hydro-lyase (rxn30708_c), EC 4.2.1.19
   D-erythro-imidazol-glycerol-phosphate → imidazole acetol-phosphate + H2O  (cytosol)
   Genes: cii:CIMIT_07960

14. 4-imidazolone-5-propanoate amidohydrolase (rxn01642_c), EC 3.5.2.7
   H2O + 4-Imidazolone-5-propanoate → N-Formimino-L-glutamate  (cytosol)
   Genes: cii:CIMIT_09840